Pathway: Biosynthesis of cofactors - Providencia manganoxydans (part 1 of 2)
KEGG pathway pmag01240
Organism: Providencia manganoxydans (Prokaryotes > Bacteria > Enterobacteria > Providencia)
Derived from the reference map by orthology, which does not show that the pathway is active here.
Only part of this genome's gene assignments is listed here.
Class: Pathway map

Heme biosynthesis, plants and bacteria, glutamate => heme (module M00121, complete in this genome)
1. L-Glutamate => L-Glutamyl-tRNA(Glu). tRNA(Glu) + L-Glutamate + ATP <=> L-Glutamyl-tRNA(Glu) + Diphosphate + AMP (R05578, EC 6.1.1.17). Catalysed by glutamyl-tRNA synthetase: gltX (JI723_07515).
2. L-Glutamyl-tRNA(Glu) => (S)-4-Amino-5-oxopentanoate. L-Glutamyl-tRNA(Glu) + NADPH + H+ <=> (S)-4-Amino-5-oxopentanoate + tRNA(Glu) + NADP+ (R04109, EC 1.2.1.70). Catalysed by glutamyl-tRNA reductase: hemA (JI723_11185).
3. (S)-4-Amino-5-oxopentanoate => 5-Aminolevulinate. 5-Aminolevulinate <=> (S)-4-Amino-5-oxopentanoate (R02272, EC 5.4.3.8). Catalysed by glutamate-1-semialdehyde 2,1-aminomutase: hemL (JI723_05465).
4. 5-Aminolevulinate => Porphobilinogen. 2 5-Aminolevulinate <=> Porphobilinogen + 2 H2O (R00036, EC 4.2.1.24). Catalysed by porphobilinogen synthase: hemB (JI723_09900).
5. Porphobilinogen => Hydroxymethylbilane. 4 Porphobilinogen + H2O <=> Hydroxymethylbilane + 4 Ammonia (R00084, EC 2.5.1.61). Catalysed by hydroxymethylbilane synthase: hemC (JI723_18630).
6. Hydroxymethylbilane => Uroporphyrinogen III. Reaction R03165.
7. Uroporphyrinogen III => Coproporphyrinogen III. Uroporphyrinogen III <=> Coproporphyrinogen III + 4 CO2 (R03197, EC 4.1.1.37). Catalysed by uroporphyrinogen decarboxylase: hemE (JI723_02180).
8. Coproporphyrinogen III => Protoporphyrinogen IX. Coproporphyrinogen III + Oxygen <=> Protoporphyrinogen IX + 2 CO2 + 2 H2O (R03220, EC 1.3.3.3). Catalysed by coproporphyrinogen III oxidase: hemF (JI723_07415). Alternatively: Coproporphyrinogen III + 2 S-Adenosyl-L-methionine <=> Protoporphyrinogen IX + 2 CO2 + 2 L-Methionine + 2 5'-Deoxyadenosine (R06895, EC 1.3.98.3). Catalysed by oxygen-independent coproporphyrinogen III oxidase: hemN (JI723_01595).
9. Protoporphyrinogen IX => Protoporphyrin. Protoporphyrinogen IX + 3 Quinone <=> Protoporphyrin + 3 Hydroquinone (R09489, EC 1.3.5.3). Catalysed by menaquinone-dependent protoporphyrinogen oxidase: hemG (JI723_03160).
10. Protoporphyrin => Heme. Protoporphyrin + Fe2+ <=> Heme + 2 H+ (R00310, EC 4.98.1.1). Catalysed by protoporphyrin/coproporphyrin ferrochelatase: hemH (JI723_05615).

Ubiquinone biosynthesis, prokaryotes, chorismate (+ polyprenyl-PP) => ubiquinol (module M00117, complete in this genome)
1. Chorismate <=> 4-Hydroxybenzoate. 4-Hydroxybenzoate + Pyruvate <=> Chorismate (R01302, EC 4.1.3.40). Catalysed by chorismate lyase: ubiC (JI723_02315).
2. 4-Hydroxybenzoate + all-trans-Polyprenyl diphosphate => 4-Hydroxy-3-polyprenylbenzoate. all-trans-Polyprenyl diphosphate + 4-Hydroxybenzoate <=> 4-Hydroxy-3-polyprenylbenzoate + Diphosphate (R05000, EC 2.5.1.39). Catalysed by 4-hydroxybenzoate polyprenyltransferase: ubiA (JI723_02320).
3. 4-Hydroxy-3-polyprenylbenzoate => 2-Polyprenylphenol. 2-Polyprenylphenol + CO2 <=> 4-Hydroxy-3-polyprenylbenzoate (R04985, EC 4.1.1.98). Catalysed by 4-hydroxy-3-polyprenylbenzoate decarboxylase: ubiD (JI723_03125).
4. 2-Polyprenylphenol => 2-Polyprenyl-6-hydroxyphenol. 2-Polyprenylphenol + NADPH + H+ + Oxygen <=> 2-Polyprenyl-6-hydroxyphenol + NADP+ + H2O (R08768, EC 1.14.13.240). Catalysed by 2-polyprenylphenol 6-hydroxylase: ubiI (JI723_06525).
5. 2-Polyprenyl-6-hydroxyphenol => 2-Polyprenyl-6-methoxyphenol. 2-Polyprenyl-6-hydroxyphenol + S-Adenosyl-L-methionine <=> 2-Polyprenyl-6-methoxyphenol + S-Adenosyl-L-homocysteine (R08769, EC 2.1.1.222). Catalysed by 2-polyprenyl-6-hydroxyphenyl methylase / 3-demethylubiquinone-9 3-methyltransferase: ubiG (JI723_08195).
6. 2-Polyprenyl-6-methoxyphenol => 2-Methoxy-6-all-trans-polyprenyl-1,4-benzoquinol. 2-Polyprenyl-6-methoxyphenol + Oxygen <=> 2-Methoxy-6-all-trans-polyprenyl-1,4-benzoquinol + H2O (R12658, EC 1.14.13.-). Catalysed by 2-octaprenyl-6-methoxyphenol hydroxylase: ubiH (JI723_06520).
7. 2-Methoxy-6-all-trans-polyprenyl-1,4-benzoquinol => 5-Methoxy-2-methyl-3-(all-trans-polyprenyl)benzene-1,4-diol. S-Adenosyl-L-methionine + 2-Methoxy-6-all-trans-polyprenyl-1,4-benzoquinol <=> S-Adenosyl-L-homocysteine + 5-Methoxy-2-methyl-3-(all-trans-polyprenyl)benzene-1,4-diol (R09737, EC 2.1.1.201). Catalysed by demethylmenaquinone methyltransferase / 2-methoxy-6-polyprenyl-1,4-benzoquinol methylase: ubiE (JI723_03085).
8. 5-Methoxy-2-methyl-3-(all-trans-polyprenyl)benzene-1,4-diol => 3-Demethylubiquinol. 5-Methoxy-2-methyl-3-(all-trans-polyprenyl)benzene-1,4-diol + Reduced acceptor + Oxygen <=> 3-Demethylubiquinol + Acceptor + H2O (R12067, EC 1.14.99.60). Catalysed by 3-demethoxyubiquinol 3-hydroxylase: ubiF (JI723_15315).
9. 3-Demethylubiquinol => Ubiquinol. S-Adenosyl-L-methionine + 3-Demethylubiquinol <=> S-Adenosyl-L-homocysteine + Ubiquinol (R12657, EC 2.1.1.64). Catalysed by 2-polyprenyl-6-hydroxyphenyl methylase / 3-demethylubiquinone-9 3-methyltransferase: ubiG.

Riboflavin biosynthesis, plants and bacteria, GTP => riboflavin/FMN/FAD (module M00125, complete in this genome)
1. GTP => 2,5-Diamino-6-(5-phospho-D-ribosylamino)pyrimidin-4(3H)-one. GTP + 4 H2O <=> Formate + 2,5-Diamino-6-(5-phospho-D-ribosylamino)pyrimidin-4(3H)-one + 2 Orthophosphate (R00425, EC 3.5.4.25). Catalysed by GTP cyclohydrolase II: ribA (JI723_09905).
2. 2,5-Diamino-6-(5-phospho-D-ribosylamino)pyrimidin-4(3H)-one => 5-Amino-6-(5'-phosphoribosylamino)uracil. 2,5-Diamino-6-(5-phospho-D-ribosylamino)pyrimidin-4(3H)-one + H2O <=> 5-Amino-6-(5'-phosphoribosylamino)uracil + Ammonia (R03459, EC 3.5.4.26). Catalysed by diaminohydroxyphosphoribosylaminopyrimidine deaminase / 5-amino-6-(5-phosphoribosylamino)uracil reductase: ribD (JI723_03860).
3. 5-Amino-6-(5'-phosphoribosylamino)uracil => 5-Amino-6-(5'-phospho-D-ribitylamino)uracil. 5-Amino-6-(5'-phospho-D-ribitylamino)uracil + NADP+ <=> 5-Amino-6-(5'-phosphoribosylamino)uracil + NADPH + H+ (R03458, EC 1.1.1.193). Catalysed by diaminohydroxyphosphoribosylaminopyrimidine deaminase / 5-amino-6-(5-phosphoribosylamino)uracil reductase: ribD.
4. 5-Amino-6-(5'-phospho-D-ribitylamino)uracil => 5-Amino-6-(1-D-ribitylamino)uracil. 5-Amino-6-(5'-phospho-D-ribitylamino)uracil + H2O <=> 5-Amino-6-(1-D-ribitylamino)uracil + Orthophosphate (R07280, EC 3.1.3.104). Catalysed by FMN hydrolase / 5-amino-6-(5-phospho-D-ribitylamino)uracil phosphatase: yigB (JI723_18595).
5. New starting compound: D-Ribulose 5-phosphate => L-3,4-Dihydroxybutan-2-one 4-phosphate. D-Ribulose 5-phosphate <=> L-3,4-Dihydroxybutan-2-one 4-phosphate + Formate (R07281, EC 4.1.99.12). Catalysed by 3,4-dihydroxy 2-butanone 4-phosphate synthase: ribB (JI723_16095).
6. 5-Amino-6-(1-D-ribitylamino)uracil + L-3,4-Dihydroxybutan-2-one 4-phosphate => 6,7-Dimethyl-8-(D-ribityl)lumazine. 5-Amino-6-(1-D-ribitylamino)uracil + L-3,4-Dihydroxybutan-2-one 4-phosphate <=> 6,7-Dimethyl-8-(D-ribityl)lumazine + 2 H2O + Orthophosphate (R04457, EC 2.5.1.78). Catalysed by 6,7-dimethyl-8-ribityllumazine synthase: ribE (JI723_03865).
7. 6,7-Dimethyl-8-(D-ribityl)lumazine => Riboflavin. Reaction R00066.
8. Riboflavin => FMN. ATP + Riboflavin <=> ADP + FMN (R00549, EC 2.7.1.26). Catalysed by riboflavin kinase / FMN adenylyltransferase: ribF (JI723_03625).
9. FMN => FAD. ATP + FMN <=> Diphosphate + FAD (R00161, EC 2.7.7.2). Catalysed by riboflavin kinase / FMN adenylyltransferase: ribF.

Tetrahydrofolate biosynthesis, GTP => THF (module M00126, complete in this genome)
1. GTP => Formamidopyrimidine nucleoside triphosphate. GTP + H2O <=> Formamidopyrimidine nucleoside triphosphate (R00428, EC 3.5.4.16). Catalysed by GTP cyclohydrolase IA: folE (JI723_14670).
2. Formamidopyrimidine nucleoside triphosphate => 2,5-Diaminopyrimidine nucleoside triphosphate. Formamidopyrimidine nucleoside triphosphate + H2O <=> 2,5-Diaminopyrimidine nucleoside triphosphate + Formate (R05046, EC 3.5.4.16). Catalysed by GTP cyclohydrolase IA: folE.
3. 2,5-Diaminopyrimidine nucleoside triphosphate <=> 2,5-Diamino-6-(5'-triphosphoryl-3',4'-trihydroxy-2'-oxopentyl)-amino-4-oxopyrimidine (R05048, EC 3.5.4.16). Catalysed by GTP cyclohydrolase IA: folE.
4. 2,5-Diamino-6-(5'-triphosphoryl-3',4'-trihydroxy-2'-oxopentyl)-amino-4-oxopyrimidine => 7,8-Dihydroneopterin 3'-triphosphate. 7,8-Dihydroneopterin 3'-triphosphate + H2O <=> 2,5-Diamino-6-(5'-triphosphoryl-3',4'-trihydroxy-2'-oxopentyl)-amino-4-oxopyrimidine (R04639, EC 3.5.4.16). Catalysed by GTP cyclohydrolase IA: folE.
5. 7,8-Dihydroneopterin 3'-triphosphate => Dihydroneopterin phosphate. 7,8-Dihydroneopterin 3'-triphosphate + H2O <=> Dihydroneopterin phosphate + Diphosphate (R04638, EC 3.6.1.67). Catalysed by dihydroneopterin triphosphate diphosphatase: nudB (JI723_10975).
6. Dihydroneopterin phosphate => 7,8-Dihydroneopterin. Reaction R04621.
  Alternative to steps 5-6: 7,8-Dihydroneopterin 3'-triphosphate => 7,8-Dihydroneopterin. 7,8-Dihydroneopterin 3'-triphosphate + 3 H2O <=> 7,8-Dihydroneopterin + 3 Orthophosphate (R04620, EC 3.1.3.1). Catalysed by alkaline phosphatase: phoA (JI723_03260).
7. 7,8-Dihydroneopterin => 6-(Hydroxymethyl)-7,8-dihydropterin. 7,8-Dihydroneopterin <=> Glycolaldehyde + 6-(Hydroxymethyl)-7,8-dihydropterin (R03504, EC 4.1.2.25). Catalysed by 7,8-dihydroneopterin aldolase/epimerase/oxygenase: folB (JI723_16130).
8. 6-(Hydroxymethyl)-7,8-dihydropterin => 6-Hydroxymethyl-7,8-dihydropterin diphosphate. ATP + 6-(Hydroxymethyl)-7,8-dihydropterin <=> AMP + 6-Hydroxymethyl-7,8-dihydropterin diphosphate (R03503, EC 2.7.6.3). Catalysed by 2-amino-4-hydroxy-6-hydroxymethyldihydropteridine diphosphokinase: folK (JI723_05415).
9. From the product of step 7: 6-(Hydroxymethyl)-7,8-dihydropterin => Dihydropteroate. 6-(Hydroxymethyl)-7,8-dihydropterin + 4-Aminobenzoate <=> Dihydropteroate + H2O (R03066, EC 2.5.1.15). Catalysed by dihydropteroate synthase: folP (JI723_18135).
10. From the product of step 8: 6-Hydroxymethyl-7,8-dihydropterin diphosphate => Dihydropteroate. 6-Hydroxymethyl-7,8-dihydropterin diphosphate + 4-Aminobenzoate <=> Diphosphate + Dihydropteroate (R03067, EC 2.5.1.15). Catalysed by dihydropteroate synthase: folP.
11. Dihydropteroate => Dihydrofolate. ATP + Dihydropteroate + L-Glutamate <=> ADP + Orthophosphate + Dihydrofolate (R02237, EC 6.3.2.12, 6.3.2.17). Catalysed by dihydrofolate synthase / folylpolyglutamate synthase: folC (JI723_07945).
12. Dihydrofolate <=> Tetrahydrofolate. Tetrahydrofolate + NAD+ <=> Dihydrofolate + NADH + H+ (R00936, EC 1.5.1.3). Catalysed by dihydrofolate reductase: folA (JI723_16020). Alternatively: Tetrahydrofolate + NADP+ <=> Dihydrofolate + NADPH + H+ (R00939, EC 1.5.1.3). Catalysed by dihydrofolate reductase: folA.

Thiamine biosynthesis, prokaryotes, AIR (+ DXP/tyrosine) => TMP/TPP (module M00127, complete in this genome)
1. Sulfur-carrier protein => Adenylyl-[sulfur-carrier protein]. Sulfur-carrier protein + ATP <=> Adenylyl-[sulfur-carrier protein] + Diphosphate (R07459, EC 2.7.7.73). Catalysed by sulfur carrier protein ThiS adenylyltransferase: JI723_02130.
2. Adenylyl-[sulfur-carrier protein] => Thiocarboxy-[sulfur-carrier protein]. [Enzyme]-S-sulfanylcysteine + Adenylyl-[sulfur-carrier protein] + Reduced acceptor <=> AMP + Thiocarboxy-[sulfur-carrier protein] + [Enzyme]-cysteine + Acceptor (R07461, EC 2.8.1.4). Catalysed by tRNA uracil 4-sulfurtransferase: thiI (JI723_03895).
3. New starting compound: L-Tyrosine => Iminoglycine. L-Tyrosine + S-Adenosyl-L-methionine + Reduced acceptor <=> Iminoglycine + 4-Cresol + 5'-Deoxyadenosine + L-Methionine + Acceptor (R10246, EC 4.1.99.19). Catalysed by 2-iminoacetate synthase: thiH (JI723_02115).
4. 1-Deoxy-D-xylulose 5-phosphate + Iminoglycine + Thiocarboxy-[sulfur-carrier protein] => 2-[(2R,5Z)-2-Carboxy-4-methylthiazol-5(2H)-ylidene]ethyl phosphate. 1-Deoxy-D-xylulose 5-phosphate + Iminoglycine + Thiocarboxy-[sulfur-carrier protein] <=> 2-[(2R,5Z)-2-Carboxy-4-methylthiazol-5(2H)-ylidene]ethyl phosphate + Sulfur-carrier protein + 2 H2O (R10247, EC 2.8.1.10). Catalysed by thiazole synthase: JI723_02120.
5. 2-[(2R,5Z)-2-Carboxy-4-methylthiazol-5(2H)-ylidene]ethyl phosphate => 2-(2-Carboxy-4-methylthiazol-5-yl)ethyl phosphate. Reaction R09977.
6. New starting compound: Aminoimidazole ribotide => 4-Amino-2-methyl-5-(phosphooxymethyl)pyrimidine. Aminoimidazole ribotide + S-Adenosyl-L-methionine <=> 4-Amino-2-methyl-5-(phosphooxymethyl)pyrimidine + 5'-Deoxyadenosine + L-Methionine + Formate + CO (R03472, EC 4.1.99.17). Catalysed by phosphomethylpyrimidine synthase: thiC (JI723_02140).
7. 4-Amino-2-methyl-5-(phosphooxymethyl)pyrimidine => 4-Amino-5-hydroxymethyl-2-methylpyrimidine diphosphate. ATP + 4-Amino-2-methyl-5-(phosphooxymethyl)pyrimidine <=> ADP + 4-Amino-5-hydroxymethyl-2-methylpyrimidine diphosphate (R04509, EC 2.7.4.7). Catalysed by hydroxymethylpyrimidine/phosphomethylpyrimidine kinase: thiD (JI723_09110).
8. 4-Amino-5-hydroxymethyl-2-methylpyrimidine diphosphate + 2-(2-Carboxy-4-methylthiazol-5-yl)ethyl phosphate => Thiamin monophosphate. 4-Amino-5-hydroxymethyl-2-methylpyrimidine diphosphate + 2-(2-Carboxy-4-methylthiazol-5-yl)ethyl phosphate <=> Thiamin monophosphate + Diphosphate + CO2 (R10712, EC 2.5.1.3). Catalysed by thiamine-phosphate pyrophosphorylase: thiE (JI723_02135).
9. Thiamin monophosphate => Thiamin diphosphate. ATP + Thiamin monophosphate <=> ADP + Thiamin diphosphate (R00617, EC 2.7.4.16). Catalysed by thiamine-monophosphate kinase: thiL (JI723_03875).

Menaquinone biosynthesis, chorismate (+ polyprenyl-PP) => menaquinol (module M00116, complete in this genome)
1. Chorismate <=> Isochorismate (R01717, EC 5.4.4.2). Catalysed by menaquinone-specific isochorismate synthase: JI723_08130.
2. Isochorismate => 2-Succinyl-5-enolpyruvyl-6-hydroxy-3-cyclohexene-1-carboxylate. Isochorismate + 2-Oxoglutarate <=> 2-Succinyl-5-enolpyruvyl-6-hydroxy-3-cyclohexene-1-carboxylate + CO2 (R08165, EC 2.2.1.9). Catalysed by 2-succinyl-5-enolpyruvyl-6-hydroxy-3-cyclohexene-1-carboxylate synthase: menD (JI723_08135).
3. 2-Succinyl-5-enolpyruvyl-6-hydroxy-3-cyclohexene-1-carboxylate => (1R,6R)-6-Hydroxy-2-succinylcyclohexa-2,4-diene-1-carboxylate. 2-Succinyl-5-enolpyruvyl-6-hydroxy-3-cyclohexene-1-carboxylate <=> (1R,6R)-6-Hydroxy-2-succinylcyclohexa-2,4-diene-1-carboxylate + Pyruvate (R08166, EC 4.2.99.20). Catalysed by 2-succinyl-6-hydroxy-2,4-cyclohexadiene-1-carboxylate synthase: menH (JI723_08140).
4. (1R,6R)-6-Hydroxy-2-succinylcyclohexa-2,4-diene-1-carboxylate => 2-Succinylbenzoate. 2-Succinylbenzoate + H2O <=> (1R,6R)-6-Hydroxy-2-succinylcyclohexa-2,4-diene-1-carboxylate (R04031, EC 4.2.1.113). Catalysed by o-succinylbenzoate synthase: menC (JI723_08150).
5. 2-Succinylbenzoate => 2-Succinylbenzoyl-CoA. ATP + 2-Succinylbenzoate + CoA <=> AMP + Diphosphate + 2-Succinylbenzoyl-CoA (R04030, EC 6.2.1.26). Catalysed by o-succinylbenzoate---CoA ligase: menE (JI723_08155).
6. 2-Succinylbenzoyl-CoA => 1,4-Dihydroxy-2-naphthoyl-CoA. 2-Succinylbenzoyl-CoA <=> 1,4-Dihydroxy-2-naphthoyl-CoA + H2O (R07263, EC 4.1.3.36). Catalysed by naphthoate synthase: menB (JI723_08145).
7. 1,4-Dihydroxy-2-naphthoyl-CoA => 1,4-Dihydroxy-2-naphthoate. 1,4-Dihydroxy-2-naphthoyl-CoA + H2O <=> 1,4-Dihydroxy-2-naphthoate + CoA (R07262, EC 3.1.2.28). Catalysed by 1,4-dihydroxy-2-naphthoyl-CoA hydrolase: menI (JI723_11740).
8. 1,4-Dihydroxy-2-naphthoate + all-trans-Polyprenyl diphosphate => Demethylmenaquinol. Reaction R10757.
9. Demethylmenaquinol => Menaquinol. Demethylmenaquinol + S-Adenosyl-L-methionine <=> Menaquinol + S-Adenosyl-L-homocysteine (R09736, EC 2.1.1.163). Catalysed by demethylmenaquinone methyltransferase / 2-methoxy-6-polyprenyl-1,4-benzoquinol methylase: ubiE.

Pimeloyl-ACP biosynthesis, BioC-BioH pathway, malonyl-ACP => pimeloyl-ACP (module M00572, complete in this genome)
1. Malonyl-[acyl-carrier protein] => Malonyl-[acp] methyl ester. S-Adenosyl-L-methionine + Malonyl-[acyl-carrier protein] <=> S-Adenosyl-L-homocysteine + Malonyl-[acp] methyl ester (R09543, EC 2.1.1.197). Catalysed by malonyl-CoA O-methyltransferase: bioC (JI723_14830).
2. Malonyl-[acp] methyl ester => 3-Ketoglutaryl-[acp] methyl ester. Malonyl-[acp] methyl ester + Malonyl-[acyl-carrier protein] <=> 3-Ketoglutaryl-[acp] methyl ester + CO2 + Acyl-carrier protein (R10115, EC 2.3.1.179, 2.3.1.41). Catalysed by 3-oxoacyl-[acyl-carrier-protein] synthase I: fabB (JI723_07840); 3-oxoacyl-[acyl-carrier-protein] synthase II: fabF (JI723_08800).
3. 3-Ketoglutaryl-[acp] methyl ester => 3-Hydroxyglutaryl-[acp] methyl ester. Reaction R10116.
4. 3-Hydroxyglutaryl-[acp] methyl ester => Enoylglutaryl-[acp] methyl ester. 3-Hydroxyglutaryl-[acp] methyl ester <=> Enoylglutaryl-[acp] methyl ester + H2O (R10117, EC 4.2.1.59). Catalysed by 3-hydroxyacyl-[acyl-carrier-protein] dehydratase: fabZ (JI723_15695).
5. Enoylglutaryl-[acp] methyl ester => Glutaryl-[acp] methyl ester. Enoylglutaryl-[acp] methyl ester + NADPH + H+ <=> Glutaryl-[acp] methyl ester + NADP+ (R10118, EC 1.3.1.10). Catalysed by enoyl-[acyl-carrier protein] reductase I: fabI (JI723_11565).
6. Glutaryl-[acp] methyl ester => 3-Ketopimeloyl-[acp] methyl ester. Glutaryl-[acp] methyl ester + Malonyl-[acyl-carrier protein] <=> 3-Ketopimeloyl-[acp] methyl ester + CO2 + Acyl-carrier protein (R10119, EC 2.3.1.179, 2.3.1.41). Catalysed by 3-oxoacyl-[acyl-carrier-protein] synthase I: fabB; 3-oxoacyl-[acyl-carrier-protein] synthase II: fabF.
7. 3-Ketopimeloyl-[acp] methyl ester => 3-Hydroxypimeloyl-[acp] methyl ester. Reaction R10120.
8. 3-Hydroxypimeloyl-[acp] methyl ester => Enoylpimeloyl-[acp] methyl ester. 3-Hydroxypimeloyl-[acp] methyl ester <=> Enoylpimeloyl-[acp] methyl ester + H2O (R10121, EC 4.2.1.59). Catalysed by 3-hydroxyacyl-[acyl-carrier-protein] dehydratase: fabZ.
9. Enoylpimeloyl-[acp] methyl ester => Pimeloyl-[acyl-carrier protein] methyl ester. Enoylpimeloyl-[acp] methyl ester + NADPH + H+ <=> Pimeloyl-[acyl-carrier protein] methyl ester + NADP+ (R10122, EC 1.3.1.10). Catalysed by enoyl-[acyl-carrier protein] reductase I: fabI.
10. Pimeloyl-[acyl-carrier protein] methyl ester => Pimeloyl-[acyl-carrier protein]. Pimeloyl-[acyl-carrier protein] methyl ester + H2O <=> Pimeloyl-[acyl-carrier protein] + Methanol (R09725, EC 3.1.1.85). Catalysed by pimeloyl-[acyl-carrier protein] methyl ester esterase: bioH (JI723_01500).

Pyridoxal phosphate biosynthesis, erythrose-4P => pyridoxal-P (module M00124, complete in this genome)
1. D-Erythrose 4-phosphate <=> 4-Phospho-D-erythronate. D-Erythrose 4-phosphate + NAD+ + H2O <=> 4-Phospho-D-erythronate + NADH + H+ (R01825, EC 1.2.1.72). Catalysed by D-erythrose 4-phosphate dehydrogenase: epd (JI723_04215).
2. 4-Phospho-D-erythronate <=> 2-Oxo-3-hydroxy-4-phosphobutanoate. 4-Phospho-D-erythronate + NAD+ <=> 2-Oxo-3-hydroxy-4-phosphobutanoate + NADH + H+ (R04210, EC 1.1.1.290). Catalysed by erythronate-4-phosphate dehydrogenase: pdxB (JI723_07920).
3. 2-Oxo-3-hydroxy-4-phosphobutanoate <=> O-Phospho-4-hydroxy-L-threonine. O-Phospho-4-hydroxy-L-threonine + 2-Oxoglutarate <=> 2-Oxo-3-hydroxy-4-phosphobutanoate + L-Glutamate (R05085, EC 2.6.1.52). Catalysed by phosphoserine aminotransferase: serC (JI723_13750).
4. O-Phospho-4-hydroxy-L-threonine => 2-Amino-3-oxo-4-phosphonooxybutyrate. O-Phospho-4-hydroxy-L-threonine + NAD+ <=> 2-Amino-3-oxo-4-phosphonooxybutyrate + NADH + H+ (R05681, EC 1.1.1.262). Catalysed by 4-hydroxythreonine-4-phosphate dehydrogenase: pdxA (JI723_16000).
5. 2-Amino-3-oxo-4-phosphonooxybutyrate => 3-Amino-2-oxopropyl phosphate. 2-Amino-3-oxo-4-phosphonooxybutyrate <=> 3-Amino-2-oxopropyl phosphate + CO2 (R07406, EC 1.1.1.262). Catalysed by 4-hydroxythreonine-4-phosphate dehydrogenase: pdxA.
